EMBL GEMs Corynebacterium provencense SN15: Oxidative Phosphorylation
Organism: Corynebacterium provencense SN15
15 reactions and 28 genes.
The model file names no subsystems; reactions are grouped by the subsystem or pathway that their identifiers have in BiGG, VMH, KEGG or MetaCyc, so a group may be only a fragment of its pathway.

1. Cytochrome oxidase bd (ubiquinol-8: 2 protons) (CYTBD)
   2 H+ [cytosol] + 0.5 O2 [cytosol] + Ubiquinol-8 [cytosol] -> H2O [cytosol] + Ubiquinone-8 [cytosol] + 2 H+ [extracellular space]
   Genes: WP_066585340.1 and WP_066585341.1 and WP_078057163.1 and WP_078057231.1

2. Dimethyl sulfoxide reductase (Demethylmenaquinol 8) (DMSOR2e)
   2-Demethylmenaquinol 8 [cytosol] + Dimethyl sulfoxide [extracellular space] -> 2-Demethylmenaquinone 8 [cytosol] + Dimethyl sulfide [extracellular space] + H2O [extracellular space]

3. L-Lactate dehydrogenase (ubiquinone) (L_LACD2), EC 1.1.2.3
   L-Lactate + Ubiquinone-8 -> Pyruvate + Ubiquinol-8  (cytosol)
   Genes: WP_066589156.1 or (WP_066586531.1 and WP_066586534.1 and WP_066589450.1)

4. Pyruvate oxidase (POX)
   H2O + Pyruvate + Ubiquinone-8 -> Acetate + CO2 + Ubiquinol-8  (cytosol)
   Genes: WP_066584763.1

5. L-Lactate dehydrogenase (menaquinone) (L_LACD3), EC 1.1.2.3
   L-Lactate + Menaquinone 8 -> Menaquinol 8 + Pyruvate  (cytosol)
   Genes: WP_066589156.1 or (WP_066586531.1 and WP_066586534.1 and WP_066589450.1)

6. NADH dehydrogenase (ubiquinone-8 ) (NADH5)
   H+ + NADH + Ubiquinone-8 -> NAD+ + Ubiquinol-8  (cytosol)
   Genes: WP_066587576.1

7. NADPH Quinone Reductase (Ubiquinone-8) (NADPHQR2)
   H+ + NADPH + Ubiquinone-8 -> NADP+ + Ubiquinol-8  (cytosol)
   Genes: WP_078057246.1

8. NAD transhydrogenase (NADTRHD), EC 1.6.1.3
   NAD+ + NADPH -> NADH + NADP+  (cytosol)
   Genes: WP_066585168.1 or (WP_066583077.1 and WP_066583078.1)

9. Nitrite Reductase (NADH) (NTRIR2x), EC 1.7.1.4
   5 H+ + 3 NADH + Nitrite -> 2 H2O + 3 NAD+ + Ammonium  (cytosol)
   Genes: WP_066584262.1 and WP_066584268.1 and WP_066586769.1

10. QRr
   H+ + NADPH + Ubiquinone -> NADP+ + Ubiquinol  (cytosol)
   Genes: WP_066585068.1

11. NAD(P) transhydrogenase (THD2), EC 1.6.1.1
   NADH [cytosol] + NADP+ [cytosol] + 2 H+ [extracellular space] -> 2 H+ [cytosol] + NAD+ [cytosol] + NADPH [cytosol]
   Genes: WP_066583077.1 and WP_066583078.1

12. NAD(P) transhydrogenase (periplasm) (THD2pp), EC 1.6.1.1
   NADH [cytosol] + NADP+ [cytosol] + 2 H+ [periplasm] -> 2 H+ [cytosol] + NAD+ [cytosol] + NADPH [cytosol]
   Genes: WP_066583077.1 and WP_066583078.1

13. Thioredoxin reductase (NADPH) (TRDR), EC 1.8.1.9
   H+ + NADPH + Oxidized thioredoxin -> NADP+ + Reduced thioredoxin  (cytosol)
   Genes: WP_066587105.1 or WP_066587233.1 or WP_066588394.1

14. CYO1a
   2 H+ [cytosol] + 2 Ferricytochrome c [cytosol] + Ubiquinol [cytosol] -> 2 H+ [extracellular space] + 2 Ferrocytochrome c C42H53FeN8O6S2 [cytosol] + Ubiquinone [cytosol]
   Genes: WP_066589028.1 and WP_066589031.1 and WP_066589033.1

15. CYO1b
   0.5 O2 + 2 Ferrocytochrome c C42H53FeN8O6S2 -> H2O + 2 Ferricytochrome c  (cytosol)
   Genes: WP_066587763.1 and WP_066587855.1 and WP_066589036.1 and WP_066589045.1